Transport, Outer Membrane in an organism or community that the file does not name
Subsystem of SRR9220342.asm1 (Gibbons-Lab/2021_microbiome_course_data), a genome-scale metabolic model of an organism or community that the file does not name. It holds 86 reactions and 27 genes.
The model file names no subsystems; reactions are grouped by the subsystem or pathway that their identifiers have in BiGG, VMH, KEGG or MetaCyc, so a group may be only a fragment of its pathway.

1. 1,4-alpha-D-glucan transport via diffusion (extracellular to periplasm) irreversible, EC 2.4.1.161
   1,4-alpha-D-glucan [extracellular space] -> 1,4-alpha-D-glucan [periplasm]
   Genes: k141_84_13

2. 2 5 diketo D gluconate transport via diffusion  extracellular to periplasm
   2,5-diketo-D-gluconate [extracellular space] <-> 2,5-diketo-D-gluconate [periplasm]

3. 3-methylbutanoic acid transport via diffusion (extracellular to periplasm)
   3-Methylbutanoic acid [extracellular space] <-> 3-Methylbutanoic acid [periplasm]

4. 3OXOADPt LPAREN ex RPAREN
   3-Oxoadipate [extracellular space] <-> 3-Oxoadipate [periplasm]

5. P-aminobenzoyl glutamate transport via diffusion (extracellular to periplasm)
   4-aminobenzoyl-glutamate [extracellular space] <-> 4-aminobenzoyl-glutamate [periplasm]
   Genes: k141_110_69 or k141_200_27 or k141_243_40 or k141_31_101

6. 6 acetylthiohexanoic acid transport via diffusion  extracellular to periplasm
   6 acetylthiohexanoic acid [extracellular space] -> 6 acetylthiohexanoic acid [periplasm]

7. N-acetylneuraminate transport via diffusion (extracellular to periplasm)
   N-Acetylneuraminate [extracellular space] <-> N-Acetylneuraminate [periplasm]
   Genes: k141_110_69 or k141_243_40 or k141_77_19

8. Adenosine transport via diffusion (extracellular to periplasm)
   Adenosine [extracellular space] <-> Adenosine [periplasm]
   Genes: k141_103_104

9. Ai2 transport, outer membrane
   (2R,4S)-2-methyl-2,3,3,4-tetrahydroxytetrahydrofuran [extracellular space] <-> (2R,4S)-2-methyl-2,3,3,4-tetrahydroxytetrahydrofuran [periplasm]
   Genes: k141_110_69 or k141_200_27 or k141_243_40 or k141_31_101

10. L Alaninylhistidine transport via diffusion  extracellular to periplasm
   L alaninylhistidine [extracellular space] <-> L alaninylhistidine [periplasm]

11. L Alaninylleucine transport via diffusion  extracellular to periplasm
   L alaninylleucine [extracellular space] <-> L alaninylleucine [periplasm]

12. L Alaninylthreonine transport via diffusion  extracellular to periplasm
   L alaninylthreonine [extracellular space] <-> L alaninylthreonine [periplasm]

13. L Alaninyltryptophan transport via diffusion  extracellular to periplasm
   L alaninyltryptophan [extracellular space] <-> L alaninyltryptophan [periplasm]

14. Ampicilin transport  extracellular
   Ampicillin [extracellular space] <-> Ampicillin [periplasm]

15. Arsenate transporter (extracellular to periplasm)
   Arsenate [extracellular space] <-> Arsenate [periplasm]

16. Benzoate transport via diffusion (extracellular to periplasm)
   Benzoate [extracellular space] <-> Benzoate [periplasm]

17. L Carnosine transport via diffusion  extracellular to periplasm
   L-Carnosine [extracellular space] <-> L-Carnosine [periplasm]

18. Chloramphenicol transport via TolC system
   Chloramphenicol [periplasm] + H+ [periplasm] -> Chloramphenicol [extracellular space] + H+ [cytosol]
   Genes: (k141_162_119 and k141_162_120 and k141_162_121) or (k141_33_31 and k141_34_30 and k141_34_31) or (k141_33_31 and k141_34_30 and k141_65_43) or (k141_34_30 and k141_34_31 and k141_93_188)

19. Co transport via diffusion (extracellular to periplasm)
   Carbon monoxide [extracellular space] <-> Carbon monoxide [periplasm]
   Genes: none (spontaneous)

20. Coprogen transport via ton system (extracellular)
   Coprogen [extracellular space] + H+ [periplasm] -> Coprogen [periplasm] + H+ [cytosol]
   Genes: (k141_153_14 and k141_33_60 and k141_33_61) or (k141_153_14 and k141_207_58 and k141_33_60 and k141_33_61)

21. Creatine transport via diffusion  extracellular to periplasm
   Creatine cytosol [extracellular space] <-> Creatine cytosol [periplasm]

22. Cupper transport via ton system  extracellular
   Copper [extracellular space] + H+ [periplasm] -> Copper [periplasm] + H+ [cytosol]
   Genes: k141_33_60 and k141_33_61

23. Deoxyadenosine transport via diffusion (extracellular to periplasm)
   Deoxyadenosine [extracellular space] <-> Deoxyadenosine [periplasm]
   Genes: k141_103_104

24. Deoxycytidine transport via diffusion (extracellular to periplasm)
   Deoxycytidine [extracellular space] <-> Deoxycytidine [periplasm]
   Genes: k141_103_104

25. Fatty acid (dodecanoate) transport via facilitated irreversible diffusion (extracellular to periplasm)
   Dodecanoate (n-C12:0) [extracellular space] -> Dodecanoate (n-C12:0) [periplasm]
   Genes: k141_10_100

26. Dimethylglycine transport via diffusion  extracellular to periplasm
   N,N-Dimethylglycine [extracellular space] <-> N,N-Dimethylglycine [periplasm]

27. D ornithine transport via diffusion  extracellular to periplasm
   D-Ornithine [extracellular space] <-> D-Ornithine [periplasm]

28. Doxorubicin transport via TolC system
   Doxorubicin [periplasm] + H+ [periplasm] -> Doxorubicin [extracellular space] + H+ [cytosol]
   Genes: (k141_33_31 and k141_34_30 and k141_34_31) or (k141_33_31 and k141_34_30 and k141_65_43)

29. Deoxyuridine transport via diffusion (extracellular to periplasm)
   Deoxyuridine [extracellular space] <-> Deoxyuridine [periplasm]
   Genes: k141_103_104

30. D valine transport via diffusion  extracellular to periplasm
   D Valine [extracellular space] <-> D Valine [periplasm]

31. FAD transport, outer membrane
   FAD [periplasm] <-> FAD [extracellular space]
   Genes: k141_110_69 or k141_200_27 or k141_243_40 or k141_31_101

32. Ferric-dicitrate transport via ton system (extracellular)
   Fe(III)dicitrate [extracellular space] + H+ [periplasm] -> Fe(III)dicitrate [periplasm] + H+ [cytosol]
   Genes: (k141_33_60 and k141_33_61 and k141_49_14) or (k141_148_104 and k141_153_14 and k141_33_60 and k141_33_61) or (k141_153_14 and k141_33_60 and k141_33_61 and k141_49_14)

33. Ferric 2,3-dihydroxybenzoylserine transport via ton system (extracellular)
   Ferric 2,3-dihydroxybenzoylserine [extracellular space] + H+ [periplasm] -> Ferric 2,3-dihydroxybenzoylserine [periplasm] + H+ [cytosol]
   Genes: (k141_153_14 and k141_33_60 and k141_33_61) or (k141_153_14 and k141_236_34 and k141_33_60 and k141_33_61) or (k141_153_14 and k141_243_100 and k141_33_60 and k141_33_61)

34. Fe(III)hydroxamine transport via ton system (extracellular)
   Fe(III)hydroxamate [extracellular space] + H+ [periplasm] -> Fe(III)hydroxamate [periplasm] + H+ [cytosol]
   Genes: (k141_153_14 and k141_33_60 and k141_33_61) or (k141_153_14 and k141_206_16 and k141_33_60 and k141_33_61)

35. Fe-enterobactin transport via ton system (extracellular)
   Fe-enterobactin [extracellular space] + H+ [periplasm] -> Fe-enterobactin [periplasm] + H+ [cytosol]
   Genes: (k141_153_14 and k141_33_60 and k141_33_61) or (k141_33_60 and k141_33_61 and k141_93_176) or (k141_153_14 and k141_33_60 and k141_33_61 and k141_93_176)

36. Ferroxamine transport via ton system (extracellular)
   Generic ferrioxamine-Fe-III [extracellular space] + H+ [periplasm] -> Generic ferrioxamine-Fe-III [periplasm] + H+ [cytosol]
   Genes: (k141_153_14 and k141_33_60 and k141_33_61) or (k141_206_16 and k141_33_60 and k141_33_61) or (k141_153_14 and k141_206_16 and k141_33_60 and k141_33_61)

37. FMN transport, outer membrane
   FMN C17H19N4O9P [periplasm] <-> FMN C17H19N4O9P [extracellular space]
   Genes: k141_110_69 or k141_200_27 or k141_243_40 or k141_31_101

38. Fusidic acid transport via TolC system
   Fusidic acid [periplasm] + H+ [periplasm] -> Fusidic acid [extracellular space] + H+ [cytosol]
   Genes: (k141_33_31 and k141_34_30 and k141_34_31) or (k141_33_31 and k141_34_30 and k141_65_43)

39. L Glycinylglutamine transport via diffusion  extracellular to periplasm
   L glycinylglutamine [extracellular space] <-> L glycinylglutamine [periplasm]

40. L Histidinylglycine transport via diffusion  extracellular to periplasm
   L glycinylglutamate [extracellular space] <-> L glycinylglutamate [periplasm]

41. L Glycinylglycine transport via diffusion  extracellular to periplasm
   Glycylglycine [extracellular space] <-> Glycylglycine [periplasm]

42. L Glycinylmethionine transport via diffusion  extracellular to periplasm
   L Glycinylmethionine [extracellular space] <-> L Glycinylmethionine [periplasm]

43. L GlyPhe transport via diffusion  extracellular to periplasm
   Glycylphenylalanine [extracellular space] <-> Glycylphenylalanine [periplasm]

44. L Glycinylserine transport via diffusion  extracellular to periplasm
   L glycinylserine [extracellular space] <-> L glycinylserine [periplasm]

45. Guanine transport via diffusion (extracellular to periplasm)
   Guanine [extracellular space] <-> Guanine [periplasm]
   Genes: k141_103_104

46. S 3 Hydroxyacetylthio acid transport diffusion C40  extracellularperiplasm
   3 Hydroxy 4 acetylthiobutanoic acid [periplasm] <-> 3 Hydroxy 4 acetylthiobutanoic acid [extracellular space]

47. Hexadecanoate transport via facilitated irreversible diffusion (extracellular to periplasm)
   Hexadecanoate (n-C16:0) [extracellular space] -> Hexadecanoate (n-C16:0) [periplasm]
   Genes: k141_10_100

48. Hexadecenoate transport via facilitated irreversible diffusion (extracellular to periplasm)
   Hexadecenoate (n-C16:1) [extracellular space] -> Hexadecenoate (n-C16:1) [periplasm]
   Genes: k141_10_100

49. L Histidinylglycine transport via diffusion  extracellular to periplasm
   L histidinylglycine [extracellular space] <-> L histidinylglycine [periplasm]

50. L Histidinylhistidine transport via diffusion  extracellular to periplasm
   L histidinylhistidine [extracellular space] <-> L histidinylhistidine [periplasm]

51. 4-hydroxyphenylacetate transport via diffusion (extracellular to periplasm)
   4-Hydroxyphenylacetate [extracellular space] <-> 4-Hydroxyphenylacetate [periplasm]
   Genes: k141_110_69 or k141_200_27 or k141_243_40 or k141_31_101

52. Heptanoate transport via diffusion  extracellular to periplasm
   Heptanoate [extracellular space] -> Heptanoate [periplasm]

53. Inosine transport via diffusion (extracellular to periplasm)
   Inosine [extracellular space] <-> Inosine [periplasm]
   Genes: k141_103_104

54. Leucylleucine transport via diffusion  extracellular to periplasm
   Leucylleucine [extracellular space] <-> Leucylleucine [periplasm]

55. Linoleic acid  n C182  transport periplasm
   Linoleic acid (all cis C18:2) n-6 [extracellular space] -> Linoleic acid (all cis C18:2) n-6 [periplasm]

56. Maltohexaose transport via diffusion (extracellular to periplasm) irreversible
   Maltohexaose [extracellular space] -> Maltohexaose [periplasm]
   Genes: k141_84_13

57. MaltopentaoseMaltotriose transport via diffusion (extracellular to periplasm) irreversible
   Maltopentaose [extracellular space] -> Maltopentaose [periplasm]
   Genes: k141_84_13

58. Maltotriose transport via diffusion (extracellular to periplasm) irreversible
   Maltotriose [extracellular space] -> Maltotriose [periplasm]
   Genes: k141_84_13

59. MaltotetraoseMaltotriose transport via diffusion (extracellular to periplasm) irreversible
   Maltotetraose [extracellular space] -> Maltotetraose [periplasm]
   Genes: k141_84_13

60. MaltoseMaltotriose transport via diffusion (extracellular to periplasm) irreversible
   Maltose [extracellular space] -> Maltose [periplasm]
   Genes: k141_84_13

61. 1-O-methyl-Beta-D-glucuronate via diffusion (extracellular)
   1-O-methyl-Beta-D-glucuronate [extracellular space] <-> 1-O-methyl-Beta-D-glucuronate [periplasm]
   Genes: k141_110_69 or k141_200_27 or k141_243_40 or k141_31_101

62. Myo-inositol phosphate transport via diffusion (extracellular to periplasm)
   Myo-Inositol hexakisphosphate [extracellular space] -> Myo-Inositol hexakisphosphate [periplasm]

63. M xylene  outer membrane porin transport
   M-Xylene [extracellular space] <-> M-Xylene [periplasm]

64. Nonanoate transport via diffusion  extracellular to periplasm
   Nonanoate [extracellular space] -> Nonanoate [periplasm]

65. Octadecanoate transport via facilitated irreversible diffusion (extracellular to periplasm)
   Octadecanoate (n-C18:0) [extracellular space] -> Octadecanoate (n-C18:0) [periplasm]
   Genes: k141_10_100

66. Octadecenoate (n-C18:1) transport via facilitated irreversible diffusion (extracellular to periplasm)
   Octadecenoate (n-C18:1) [extracellular space] -> Octadecenoate (n-C18:1) [periplasm]
   Genes: k141_10_100

67. Pentasulfonate transport via diffusion  extracellular to periplasm
   Pentanesulfonate [extracellular space] <-> Pentanesulfonate [periplasm]

68. 1  Phenyldecanoic acid transport via diffusion  extracellular to periplasm
   10 Phenyldecanoic acid [extracellular space] -> 10 Phenyldecanoic acid [periplasm]

69. 7 Phenylheptanoic acid transport via diffusion  extracellular to periplasm
   7 Phenylheptanoic acid [extracellular space] -> 7 Phenylheptanoic acid [periplasm]

70. 6 Phenylhexanoic transport via diffusion  extracellular to periplasm
   6 Phenylhexanoic acid [extracellular space] -> 6 Phenylhexanoic acid [periplasm]

71. Heme ton dependend transport system  extracellular to periplasm
   H+ [periplasm] + Protoheme [extracellular space] -> H+ [cytosol] + Protoheme [periplasm]
   Genes: k141_33_60 and k141_33_61 and k141_67_31

72. 9 Phenylnonanoic acid transport via diffusion  extracellular to periplasm
   9 Phenylnonanoic acid [extracellular space] -> 9 Phenylnonanoic acid [periplasm]

73. 8 Phenyloctanoic acid transport via diffusion  extracellular to periplasm
   8 Phenyloctanoic acid [extracellular space] -> 8 Phenyloctanoic acid [periplasm]

74. 5 Phenylvaleric acid transport via diffusion  extracellular to periplasm
   5 phenylvaleric acid [extracellular space] -> 5 phenylvaleric acid [periplasm]

75. Pentanoate transport via diffusion (extracellular to periplasm)
   Pentanoate [extracellular space] <-> Pentanoate [periplasm]

76. 6E  Octadec 6 enoic acid transport via facilitated irreversible diffusion  extracellular to periplasm
   Petroselaidic acid [extracellular space] -> Petroselaidic acid [periplasm]

77. P xylene  outer membrane porin transport
   P-methyltoluene [extracellular space] <-> P-methyltoluene [periplasm]

78. Salmochelin S4 Fe III transport via ton system extracellular
   H+ [periplasm] + Salmochelin-S4-Fe-III [extracellular space] -> H+ [cytosol] + Salmochelin-S4-Fe-III [periplasm]
   Genes: (k141_153_14 and k141_243_100 and k141_33_60 and k141_33_61) or (k141_153_14 and k141_33_60 and k141_33_61 and k141_93_176)

79. Siroheme ton dependend transport system  extracellular to periplasm
   H+ [periplasm] + Siroheme [extracellular space] -> H+ [cytosol] + Siroheme [periplasm]
   Genes: k141_33_60 and k141_33_61 and k141_67_31

80. Trinitrotoluene transport via diffusion  extracellular to periplasm  irreversible
   2 4 6 Trinitrotoluene [extracellular space] -> 2 4 6 Trinitrotoluene [periplasm]

81. Tetradecanoate transport via facilitated irreversible diffusion (extracellular to periplasm)
   Tetradecanoate (n-C14:0) [extracellular space] -> Tetradecanoate (n-C14:0) [periplasm]
   Genes: k141_10_100

82. Tetradecenoate transport via facilitated irreversible diffusion (extracellular to periplasm)
   Tetradecenoate (n-C14:1) [extracellular space] -> Tetradecenoate (n-C14:1) [periplasm]
   Genes: k141_10_100

83. Tetracycline transport via TolC system
   H+ [periplasm] + Tetracycline [periplasm] -> H+ [cytosol] + Tetracycline [extracellular space]
   Genes: (k141_162_119 and k141_162_120 and k141_162_121) or (k141_33_31 and k141_34_30 and k141_34_31) or (k141_33_31 and k141_34_30 and k141_65_43) or (k141_34_30 and k141_34_31 and k141_93_188)

84. Uridine transport via diffusion (extracellular to periplasm)
   Uridine [extracellular space] <-> Uridine [periplasm]
   Genes: k141_103_104

85. Novobiocin transport via diffusion (extracellular to periplasm)
   Novobiocin [extracellular space] <-> Novobiocin [periplasm]
   Genes: none (spontaneous)

86. Novobiocin transport via TolC system
   H+ [periplasm] + Novobiocin [periplasm] -> H+ [cytosol] + Novobiocin [extracellular space]
   Genes: (k141_33_31 and k141_34_30 and k141_34_31) or (k141_33_31 and k141_34_30 and k141_65_43)